Pathway: Carbon metabolism - Cytobacillus oceanisediminis
KEGG pathway bon01200
Organism: Cytobacillus oceanisediminis (Prokaryotes > Bacteria > Bacilli > Cytobacillus)
Genes are placed on KEGG's reference pathway by orthology. The organism may not use every step.
Class: Pathway map

Carbon metabolism is the most basic aspect of life. This map presents an overall view of central carbon metabolism, where the number of carbons is shown for each compound denoted by a circle, excluding a cofactor (CoA, CoM, THF, or THMPT) that is replaced by an asterisk. The map contains carbon utilization pathways of glycolysis (map00010), pentose phosphate pathway (map00030), and citrate cycle (map00020), and six known carbon fixation pathways (map00710 and map00720) as well as some pathways of methane metabolism (map00680). The six carbon fixation pathways are: (1) reductive pentose phosphate cycle (Calvin cycle) in plants and cyanobacteria that perform oxygenic photosynthesis, (2) reductive citrate cycle in photosynthetic green sulfur bacteria and some chemolithoautotrophs, (3) 3-hydroxypropionate bi-cycle in photosynthetic green nonsulfur bacteria, two variants of 4-hydroxybutyrate pathways in Crenarchaeota called (4) hydroxypropionate-hydroxybutyrate cycle and (5) dicarboxylate-hydroxybutyrate cycle, and (6) reductive acetyl-CoA pathway in methanogenic bacteria.

Pentose phosphate pathway (Pentose phosphate cycle) (module M00004, complete in this genome)
1. beta-D-Glucose 6-phosphate => D-Glucono-1,5-lactone 6-phosphate. beta-D-Glucose 6-phosphate + NADP+ <=> D-Glucono-1,5-lactone 6-phosphate + NADPH + H+ (R02736, EC 1.1.1.363, 1.1.1.49). Catalysed by glucose-6-phosphate 1-dehydrogenase: A361_15680, A361_20015. Alternatively: beta-D-Glucose 6-phosphate + NAD+ <=> D-Glucono-1,5-lactone 6-phosphate + NADH + H+ (R10907, EC 1.1.1.363). Catalysed by glucose-6-phosphate 1-dehydrogenase: A361_15680, A361_20015.
2. D-Glucono-1,5-lactone 6-phosphate => 6-Phospho-D-gluconate. D-Glucono-1,5-lactone 6-phosphate + H2O <=> 6-Phospho-D-gluconate (R02035, EC 3.1.1.31). Catalysed by 6-phosphogluconolactonase: A361_05100.
3. 6-Phospho-D-gluconate => D-Ribulose 5-phosphate. 6-Phospho-D-gluconate + NADP+ <=> D-Ribulose 5-phosphate + CO2 + NADPH + H+ (R01528, EC 1.1.1.44). Catalysed by 6-phosphogluconate dehydrogenase: A361_15675, A361_20020, A361_26640. Alternatively: 6-Phospho-D-gluconate + NAD+ <=> D-Ribulose 5-phosphate + CO2 + NADH + H+ (R10221, EC 1.1.1.343). Catalysed by 6-phosphogluconate dehydrogenase: A361_15675, A361_20020, A361_26640.
4. D-Ribulose 5-phosphate <=> D-Xylulose 5-phosphate (R01529, EC 5.1.3.1). Catalysed by ribulose-phosphate 3-epimerase: A361_09450.
5. From the product of step 3: D-Ribulose 5-phosphate <=> D-Ribose 5-phosphate. D-Ribose 5-phosphate <=> D-Ribulose 5-phosphate (R01056, EC 5.3.1.6). Catalysed by ribose 5-phosphate isomerase B: A361_25945.
6. D-Ribose 5-phosphate + D-Xylulose 5-phosphate <=> Sedoheptulose 7-phosphate + D-Glyceraldehyde 3-phosphate. Sedoheptulose 7-phosphate + D-Glyceraldehyde 3-phosphate <=> D-Ribose 5-phosphate + D-Xylulose 5-phosphate (R01641, EC 2.2.1.1). Catalysed by transketolase: A361_10370.
7. Sedoheptulose 7-phosphate + D-Glyceraldehyde 3-phosphate <=> D-Erythrose 4-phosphate + D-Fructose 6-phosphate (R08575, EC 2.2.1.2). Catalysed by transaldolase: A361_26040.
8. D-Erythrose 4-phosphate + D-Xylulose 5-phosphate <=> D-Fructose 6-phosphate + D-Glyceraldehyde 3-phosphate. D-Fructose 6-phosphate + D-Glyceraldehyde 3-phosphate <=> D-Erythrose 4-phosphate + D-Xylulose 5-phosphate (R01067, EC 2.2.1.1). Catalysed by transketolase: A361_10370.
9. D-Fructose 6-phosphate <=> alpha-D-Glucose 6-phosphate. alpha-D-Glucose 6-phosphate <=> D-Fructose 6-phosphate (R13199, EC 5.3.1.9). Catalysed by glucose-6-phosphate isomerase: A361_23405.
10. alpha-D-Glucose 6-phosphate <=> beta-D-Glucose 6-phosphate (R02739, EC 5.3.1.9). Catalysed by glucose-6-phosphate isomerase: A361_23405.

Glycolysis (Embden-Meyerhof pathway), glucose => pyruvate (module M00001, complete in this genome)
1. alpha-D-Glucose => alpha-D-Glucose 6-phosphate. ATP + alpha-D-Glucose <=> ADP + alpha-D-Glucose 6-phosphate (R01786, EC 2.7.1.2). Catalysed by glucokinase: A361_11230, A361_20835.
2. alpha-D-Glucose 6-phosphate <=> D-Fructose 6-phosphate. Reaction R13199 (A361_23405), as in step 9 of module M00004.
3. D-Fructose 6-phosphate => D-Fructose 1,6-bisphosphate. ATP + D-Fructose 6-phosphate <=> ADP + D-Fructose 1,6-bisphosphate (R00756, EC 2.7.1.11). Catalysed by 6-phosphofructokinase 1: A361_22215.
4. D-Fructose 1,6-bisphosphate <=> Glycerone phosphate + D-Glyceraldehyde 3-phosphate (R01068, EC 4.1.2.13). Catalysed by fructose-bisphosphate aldolase, class II: A361_26045.
5. Glycerone phosphate <=> D-Glyceraldehyde 3-phosphate. D-Glyceraldehyde 3-phosphate <=> Glycerone phosphate (R01015, EC 5.3.1.1). Catalysed by triosephosphate isomerase (TIM): tpiA (A361_24220).
6. D-Glyceraldehyde 3-phosphate <=> 3-Phospho-D-glyceroyl phosphate. D-Glyceraldehyde 3-phosphate + Orthophosphate + NAD+ <=> 3-Phospho-D-glyceroyl phosphate + NADH + H+ (R01061, EC 1.2.1.12, 1.2.1.59). Catalysed by glyceraldehyde 3-phosphate dehydrogenase (phosphorylating): A361_24230; glyceraldehyde-3-phosphate dehydrogenase (NAD(P)+) (phosphorylating): A361_22125. Alternatively: D-Glyceraldehyde 3-phosphate + Orthophosphate + NADP+ <=> 3-Phospho-D-glyceroyl phosphate + NADPH + H+ (R01063, EC 1.2.1.59). Catalysed by glyceraldehyde-3-phosphate dehydrogenase (NAD(P)+) (phosphorylating): A361_22125.
7. 3-Phospho-D-glyceroyl phosphate <=> 3-Phospho-D-glycerate. ATP + 3-Phospho-D-glycerate <=> ADP + 3-Phospho-D-glyceroyl phosphate (R01512, EC 2.7.2.3). Catalysed by phosphoglycerate kinase: pgk (A361_24225).
8. 3-Phospho-D-glycerate <=> 2-Phospho-D-glycerate. 2-Phospho-D-glycerate <=> 3-Phospho-D-glycerate (R01518, EC 5.4.2.11, 5.4.2.12). Catalysed by 2,3-bisphosphoglycerate-dependent phosphoglycerate mutase: A361_20005; 2,3-bisphosphoglycerate-independent phosphoglycerate mutase: A361_24215; 2,3-bisphosphoglycerate-dependent phosphoglycerate mutase: A361_04945.
9. 2-Phospho-D-glycerate <=> Phosphoenolpyruvate. 2-Phospho-D-glycerate <=> Phosphoenolpyruvate + H2O (R00658, EC 4.2.1.11). Catalysed by enolase 1/2/3: eno (A361_24210).
10. Phosphoenolpyruvate => Pyruvate. ATP + Pyruvate <=> ADP + Phosphoenolpyruvate (R00200, EC 2.7.1.40). Catalysed by pyruvate kinase: A361_22210.

Citrate cycle (TCA cycle, Krebs cycle) (module M00009, complete in this genome)
1. Acetyl-CoA + Oxaloacetate <=> Citrate. Citrate + CoA <=> Acetyl-CoA + H2O + Oxaloacetate (R00351, EC 2.3.3.5). Catalysed by 2-methylcitrate synthase: A361_22185.
2. Citrate => Isocitrate. Citrate <=> cis-Aconitate + H2O (R01325, EC 4.2.1.3). Catalysed by aconitate hydratase A / 2-methylisocitrate dehydratase: A361_12235. Then: Isocitrate <=> cis-Aconitate + H2O (R01900, EC 4.2.1.3). Catalysed by aconitate hydratase A / 2-methylisocitrate dehydratase: A361_12235. Alternatively: Citrate <=> Isocitrate (R01324, EC 4.2.1.3). Catalysed by aconitate hydratase A / 2-methylisocitrate dehydratase: A361_12235.
3. Isocitrate => 2-Oxoglutarate. Isocitrate + NADP+ <=> Oxalosuccinate + NADPH + H+ (R01899, EC 1.1.1.42). Catalysed by isocitrate dehydrogenase: A361_22180. Then: Oxalosuccinate <=> 2-Oxoglutarate + CO2 (R00268, EC 1.1.1.42). Catalysed by isocitrate dehydrogenase: A361_22180. Alternatively: Isocitrate + NADP+ <=> 2-Oxoglutarate + CO2 + NADPH + H+ (R00267, EC 1.1.1.42). Catalysed by isocitrate dehydrogenase: A361_22180.
4. 2-Oxoglutarate + Enzyme N6-(lipoyl)lysine => [Dihydrolipoyllysine-residue succinyltransferase] S-succinyldihydrolipoyllysine. 2-Oxoglutarate + Thiamin diphosphate <=> 3-Carboxy-1-hydroxypropyl-ThPP + CO2 (R00621, EC 1.2.4.2). Catalysed by 2-oxoglutarate dehydrogenase E1 component: A361_13060. Then: 3-Carboxy-1-hydroxypropyl-ThPP + Enzyme N6-(lipoyl)lysine <=> [Dihydrolipoyllysine-residue succinyltransferase] S-succinyldihydrolipoyllysine + Thiamin diphosphate (R03316, EC 1.2.4.2). Catalysed by 2-oxoglutarate dehydrogenase E1 component: A361_13060. Alternatively: 2-Oxoglutarate + Enzyme N6-(lipoyl)lysine <=> [Dihydrolipoyllysine-residue succinyltransferase] S-succinyldihydrolipoyllysine + CO2 (R01700, EC 1.2.4.2). Catalysed by 2-oxoglutarate dehydrogenase E1 component: A361_13060.
5. [Dihydrolipoyllysine-residue succinyltransferase] S-succinyldihydrolipoyllysine => Succinyl-CoA + Enzyme N6-(dihydrolipoyl)lysine. Succinyl-CoA + Enzyme N6-(dihydrolipoyl)lysine <=> CoA + [Dihydrolipoyllysine-residue succinyltransferase] S-succinyldihydrolipoyllysine (R02570, EC 2.3.1.61). Catalysed by 2-oxoglutarate dehydrogenase E2 component (dihydrolipoamide succinyltransferase): A361_13055.
6. Enzyme N6-(dihydrolipoyl)lysine => Enzyme N6-(lipoyl)lysine. Enzyme N6-(dihydrolipoyl)lysine + NAD+ <=> Enzyme N6-(lipoyl)lysine + NADH + H+ (R07618, EC 1.8.1.4). Catalysed by dihydrolipoyl dehydrogenase: A361_08805, A361_12135, acoL (A361_16220), A361_20110, A361_27855.
* Alternative to steps 4-5: 2-Oxoglutarate <=> Succinyl-CoA. 2 Reduced ferredoxin + Succinyl-CoA + CO2 + 2 H+ <=> 2 Oxidized ferredoxin + 2-Oxoglutarate + CoA (R01197, EC 1.2.7.11, 1.2.7.3). Catalysed by 2-oxoglutarate/2-oxoacid ferredoxin oxidoreductase subunit alpha: A361_10110; 2-oxoglutarate/2-oxoacid ferredoxin oxidoreductase subunit beta: A361_10115.
7. Succinyl-CoA <=> Succinate. ATP + Succinate + CoA <=> ADP + Orthophosphate + Succinyl-CoA (R00405, EC 6.2.1.5). Catalysed by succinyl-CoA synthetase alpha subunit: A361_09635; succinyl-CoA synthetase beta subunit: sucC (A361_09630). Alternatively: Succinyl-CoA + Acetate <=> Acetyl-CoA + Succinate (R10343, EC 2.8.3.18). Catalysed by succinyl-CoA:acetate CoA-transferase: A361_04870.
8. Succinate <=> Fumarate. Quinone + Succinate <=> Hydroquinone + Fumarate (R02164, EC 1.3.5.1). Catalysed by succinate dehydrogenase flavoprotein subunit: sdhA (A361_21940); succinate dehydrogenase iron-sulfur subunit: sdhB (A361_21935); succinate dehydrogenase cytochrome b subunit: A361_21945.
9. Fumarate <=> (S)-Malate. (S)-Malate <=> Fumarate + H2O (R01082, EC 4.2.1.2). Catalysed by fumarate hydratase, class I: A361_05760; fumarate hydratase, class II: A361_06775.
10. (S)-Malate => Oxaloacetate. (S)-Malate + NAD+ <=> Oxaloacetate + NADH + H+ (R00342, EC 1.1.1.37). Catalysed by malate dehydrogenase: A361_13765, A361_22175. Alternatively: (S)-Malate + Quinone <=> Oxaloacetate + Hydroquinone (R00361, EC 1.1.5.4). Catalysed by malate dehydrogenase (quinone): A361_26585.

Formaldehyde assimilation, ribulose monophosphate pathway (module M00345, complete in this genome)
1. D-Ribulose 5-phosphate + Formaldehyde <=> D-arabino-Hex-3-ulose 6-phosphate (R05338, EC 4.1.2.43). Catalysed by 3-hexulose-6-phosphate synthase: A361_15685, A361_15780, A361_26060.
2. D-arabino-Hex-3-ulose 6-phosphate <=> D-Fructose 6-phosphate (R05339, EC 5.3.1.27). Catalysed by 6-phospho-3-hexuloisomerase: A361_15690, A361_26105.
3. D-Fructose 6-phosphate => D-Fructose 1,6-bisphosphate. Reaction R00756 (A361_22215), as in step 3 of module M00001.
4. D-Fructose 1,6-bisphosphate <=> D-Glyceraldehyde 3-phosphate. Reaction R01068 (A361_26045), as in step 4 of module M00001.

Glyoxylate cycle (module M00012, complete in this genome)
1. Acetyl-CoA + Oxaloacetate <=> Citrate. Reaction R00351 (A361_22185), as in step 1 of module M00009.
2. Citrate => cis-Aconitate. Reaction R01325 (A361_12235), as in step 2 of module M00009.
3. cis-Aconitate => Isocitrate. Reaction R01900 (A361_12235), as in step 2 of module M00009.
4. Isocitrate => Glyoxylate. Isocitrate <=> Succinate + Glyoxylate (R00479, EC 4.1.3.1). Catalysed by isocitrate/methylisocitrate lyase: A361_01965.
5. Acetyl-CoA + Glyoxylate <=> (S)-Malate. (S)-Malate + CoA <=> Acetyl-CoA + H2O + Glyoxylate (R00472, EC 2.3.3.9). Catalysed by malate synthase: A361_17860.
6. (S)-Malate <=> Oxaloacetate. Reaction R00342 (A361_13765, A361_22175), as in step 10 of module M00009.

Glycine cleavage system (module M00621, complete in this genome)
1. Glycine + Lipoylprotein <=> [Protein]-S8-aminomethyldihydrolipoyllysine + CO2 (R03425, EC 1.4.4.2). Catalysed by glycine cleavage system P protein (glycine dehydrogenase) subunit 1: A361_20320; glycine cleavage system P protein (glycine dehydrogenase) subunit 2: A361_20315.
2. [Protein]-S8-aminomethyldihydrolipoyllysine + Tetrahydrofolate <=> Dihydrolipoylprotein + 5,10-Methylenetetrahydrofolate + Ammonia (R04125, EC 2.1.2.10). Catalysed by glycine cleavage system T protein (aminomethyltransferase): A361_20325.
3. Dihydrolipoylprotein => Lipoylprotein. Dihydrolipoylprotein + NAD+ <=> Lipoylprotein + NADH + H+ (R03815, EC 1.8.1.4). Catalysed by dihydrolipoyl dehydrogenase: A361_08805, A361_12135, acoL, A361_20110, A361_27855.
4. From the substrate of step 2: Glycine + Tetrahydrofolate => Ammonia + 5,10-Methylenetetrahydrofolate. Glycine + Tetrahydrofolate + NAD+ <=> 5,10-Methylenetetrahydrofolate + Ammonia + CO2 + NADH + H+ (R01221, EC 1.4.1.27). Catalysed by glycine cleavage system P protein (glycine dehydrogenase) subunit 1: A361_20320; glycine cleavage system P protein (glycine dehydrogenase) subunit 2: A361_20315; dihydrolipoyl dehydrogenase: A361_08805, A361_12135, acoL, A361_20110, A361_27855; glycine cleavage system T protein (aminomethyltransferase): A361_20325; glycine cleavage system H protein: A361_23945.

Cysteine biosynthesis, serine => cysteine (module M00021, complete in this genome)
1. L-Serine => O-Acetyl-L-serine. L-Serine + Acetyl-CoA <=> O-Acetyl-L-serine + CoA (R00586, EC 2.3.1.30). Catalysed by serine O-acetyltransferase: A361_00625.
2. O-Acetyl-L-serine + Hydrogen sulfide => L-Cysteine. O-Acetyl-L-serine + Hydrogen sulfide <=> L-Cysteine + Acetate (R00897, EC 2.5.1.47). Catalysed by cysteine synthase: A361_00445, A361_22610, A361_27830.

Phosphate acetyltransferase-acetate kinase pathway, acetyl-CoA => acetate (module M00579, complete in this genome)
1. Acetyl-CoA <=> Acetyl phosphate. Acetyl-CoA + Orthophosphate <=> CoA + Acetyl phosphate (R00230, EC 2.3.1.8). Catalysed by phosphate acetyltransferase: eutD (A361_26265); putative phosphotransacetylase: A361_13785.
2. Acetyl phosphate <=> Acetate. ATP + Acetate <=> ADP + Acetyl phosphate (R00315, EC 2.7.2.1). Catalysed by acetate kinase: A361_22325.

Reductive pentose phosphate cycle (Calvin cycle) (module M00165, partly present)
1. CO2 + D-Ribulose 1,5-bisphosphate => 3-Phospho-D-glycerate. Reaction R00024. No gene is listed for this step.
2. 3-Phospho-D-glycerate <=> 3-Phospho-D-glyceroyl phosphate. Reaction R01512 (pgk), as in step 7 of module M00001.
3. 3-Phospho-D-glyceroyl phosphate <=> D-Glyceraldehyde 3-phosphate. Reaction R01061 (A361_24230, A361_22125), as in step 6 of module M00001. Alternatively: Reaction R01063 (A361_22125), as in step 6 of module M00001.
4. D-Glyceraldehyde 3-phosphate <=> Glycerone phosphate. Reaction R01015 (tpiA), as in step 5 of module M00001.
5. D-Glyceraldehyde 3-phosphate + Glycerone phosphate <=> D-Fructose 1,6-bisphosphate. Reaction R01068 (A361_26045), as in step 4 of module M00001.
6. D-Fructose 1,6-bisphosphate => D-Fructose 6-phosphate. D-Fructose 1,6-bisphosphate + H2O <=> D-Fructose 6-phosphate + Orthophosphate (R00762, EC 3.1.3.11). Catalysed by fructose-1,6-bisphosphatase II: glpX (A361_26030).
7. D-Fructose 6-phosphate + D-Glyceraldehyde 3-phosphate <=> D-Erythrose 4-phosphate + D-Xylulose 5-phosphate. Reaction R01067 (A361_10370), as in step 8 of module M00004.
8. D-Erythrose 4-phosphate + Glycerone phosphate => Sedoheptulose 1,7-bisphosphate. Sedoheptulose 1,7-bisphosphate <=> Glycerone phosphate + D-Erythrose 4-phosphate (R01829, EC 4.1.2.13). Catalysed by fructose-bisphosphate aldolase, class II: A361_26045.
9. From the product of step 7: D-Erythrose 4-phosphate + D-Fructose 6-phosphate <=> Sedoheptulose 7-phosphate + D-Glyceraldehyde 3-phosphate. Reaction R08575 (A361_26040), as in step 7 of module M00004.
10. From the product of step 8: Sedoheptulose 1,7-bisphosphate => Sedoheptulose 7-phosphate. Reaction R01845. No gene is listed for this step.
11. Sedoheptulose 7-phosphate + D-Glyceraldehyde 3-phosphate <=> D-Ribose 5-phosphate + D-Xylulose 5-phosphate. Reaction R01641 (A361_10370), as in step 6 of module M00004.
12. D-Ribose 5-phosphate <=> D-Ribulose 5-phosphate. Reaction R01056 (A361_25945), as in step 5 of module M00004.
13. From the product of step 11: D-Xylulose 5-phosphate <=> D-Ribulose 5-phosphate. Reaction R01529 (A361_09450), as in step 4 of module M00004.
14. D-Ribulose 5-phosphate => D-Ribulose 1,5-bisphosphate. Reaction R01523. No gene is listed for this step.

Reductive citrate cycle (Arnon-Buchanan cycle) (module M00173, partly present)
1. Acetyl-CoA <=> Pyruvate. 2 Reduced ferredoxin + Acetyl-CoA + CO2 + 2 H+ <=> 2 Oxidized ferredoxin + Pyruvate + CoA (R01196, EC 1.2.7.11). Catalysed by 2-oxoglutarate/2-oxoacid ferredoxin oxidoreductase subunit alpha: A361_10110; 2-oxoglutarate/2-oxoacid ferredoxin oxidoreductase subunit beta: A361_10115.
2. Pyruvate => Phosphoenolpyruvate. Reaction R00199 or R00206. No gene is listed for this step.
3. Phosphoenolpyruvate => Oxaloacetate. Reaction R00345. No gene is listed for this step.
* Alternative to steps 2-3: Pyruvate => Oxaloacetate. ATP + Pyruvate + HCO3- <=> ADP + Orthophosphate + Oxaloacetate (R00344, EC 6.4.1.1). Catalysed by pyruvate carboxylase: A361_08940.
4. Oxaloacetate <=> (S)-Malate. Reaction R00342 (A361_13765, A361_22175), as in step 10 of module M00009.
5. (S)-Malate <=> Fumarate. Reaction R01082 (A361_05760, A361_06775), as in step 9 of module M00009.
6. Fumarate <=> Succinate. Reaction R02164 (sdhA, sdhB, A361_21945), as in step 8 of module M00009.
7. Succinate <=> Succinyl-CoA. Reaction R00405 (A361_09635, sucC), as in step 7 of module M00009.
8. Succinyl-CoA <=> 2-Oxoglutarate. Reaction R01197 (A361_10110, A361_10115), as in the alternative to steps 4-5 of module M00009.
9. 2-Oxoglutarate <=> Isocitrate. Reaction R00267 (A361_22180), as in step 3 of module M00009.
10. Isocitrate => cis-Aconitate. Reaction R01900 (A361_12235), as in step 2 of module M00009.
11. cis-Aconitate => Citrate. Reaction R01325 (A361_12235), as in step 2 of module M00009.
12. Citrate => (3S)-Citryl-CoA. Reaction R01322. No gene is listed for this step.
13. (3S)-Citryl-CoA => Oxaloacetate + Acetyl-CoA. Reaction R00354. No gene is listed for this step.

Semi-phosphorylative Entner-Doudoroff pathway, gluconate => glycerate-3P (module M00308, partly present)
1. D-Gluconic acid => 2-Dehydro-3-deoxy-D-gluconate. Reaction R01538. No gene is listed for this step.
2. 2-Dehydro-3-deoxy-D-gluconate => 2-Dehydro-3-deoxy-6-phospho-D-gluconate. ATP + 2-Dehydro-3-deoxy-D-gluconate <=> ADP + 2-Dehydro-3-deoxy-6-phospho-D-gluconate (R01541, EC 2.7.1.45). Catalysed by 2-dehydro-3-deoxygluconokinase: A361_26110.
3. 2-Dehydro-3-deoxy-6-phospho-D-gluconate <=> D-Glyceraldehyde 3-phosphate + Pyruvate (R05605, EC 4.1.2.14). Catalysed by 2-dehydro-3-deoxyphosphogluconate aldolase / (4S)-4-hydroxy-2-oxoglutarate aldolase: A361_26075.
4. D-Glyceraldehyde 3-phosphate <=> 3-Phospho-D-glyceroyl phosphate. Reaction R01061 (A361_24230, A361_22125), as in step 6 of module M00001. Alternatively: Reaction R01063 (A361_22125), as in step 6 of module M00001.
5. 3-Phospho-D-glyceroyl phosphate <=> 3-Phospho-D-glycerate. Reaction R01512 (pgk), as in step 7 of module M00001.

Propanoyl-CoA metabolism, propanoyl-CoA => succinyl-CoA (module M00741, partly present)
1. Propanoyl-CoA => (S)-Methylmalonyl-CoA. ATP + Propanoyl-CoA + HCO3- <=> ADP + Orthophosphate + (S)-Methylmalonyl-CoA (R01859, EC 6.4.1.3). Catalysed by propionyl-CoA carboxylase beta subunit: A361_20040.
2. (S)-Methylmalonyl-CoA => (R)-Methylmalonyl-CoA. (R)-Methylmalonyl-CoA <=> (S)-Methylmalonyl-CoA (R02765, EC 5.1.99.1). Catalysed by methylmalonyl-CoA/ethylmalonyl-CoA epimerase: A361_20045.
3. (R)-Methylmalonyl-CoA <=> Succinyl-CoA (R00833, EC 5.4.99.2). Catalysed by methylmalonyl-CoA mutase: A361_20085, A361_20090.

Serine biosynthesis, glycerate-3P => serine (module M00020, partly present)
1. 3-Phospho-D-glycerate => 3-Phosphonooxypyruvate. 3-Phospho-D-glycerate + NAD+ <=> 3-Phosphonooxypyruvate + NADH + H+ (R01513, EC 1.1.1.95). Catalysed by D-3-phosphoglycerate dehydrogenase / 2-oxoglutarate reductase: A361_14560, A361_17205, A361_25100.
2. 3-Phosphonooxypyruvate => O-Phospho-L-serine. O-Phospho-L-serine + 2-Oxoglutarate <=> 3-Phosphonooxypyruvate + L-Glutamate (R04173, EC 2.6.1.52). Catalysed by phosphoserine aminotransferase: A361_06985.
3. O-Phospho-L-serine => L-Serine. Reaction R00582. No gene is listed for this step.

Further reactions
* Acetyl-CoA => Malonyl-CoA. ATP + Acetyl-CoA + HCO3- <=> ADP + Orthophosphate + Malonyl-CoA (R00742, EC 6.4.1.2). Catalysed by acetyl-CoA carboxylase, biotin carboxylase subunit: A361_09125, A361_20200; acetyl-CoA carboxylase carboxyl transferase subunit alpha: A361_22220; acetyl-CoA carboxylase carboxyl transferase subunit beta: A361_22225; acetyl-CoA carboxylase biotin carboxyl carrier protein: A361_09130, A361_20205.
* Crotonoyl-CoA <=> (S)-3-Hydroxybutanoyl-CoA. (S)-3-Hydroxybutanoyl-CoA <=> Crotonoyl-CoA + H2O (R03026, EC 4.2.1.150). Catalysed by short-chain-enoyl-CoA hydratase: A361_07085, A361_11660, A361_14575, A361_25115.
* (S)-3-Hydroxybutanoyl-CoA <=> Acetoacetyl-CoA. (S)-3-Hydroxybutanoyl-CoA + NAD+ <=> Acetoacetyl-CoA + NADH + H+ (R01975, EC 1.1.1.35). Catalysed by 3-hydroxyacyl-CoA dehydrogenase: A361_23965.
* Acetoacetyl-CoA <=> Acetyl-CoA. 2 Acetyl-CoA <=> CoA + Acetoacetyl-CoA (R00238, EC 2.3.1.9). Catalysed by acetyl-CoA C-acetyltransferase: A361_07175, A361_14325, A361_14565, A361_19915, A361_25105, A361_26160.
* (2S)-Ethylmalonyl-CoA <=> (2R)-Ethylmalonyl-CoA (R09979, EC 5.1.99.1). Catalysed by methylmalonyl-CoA/ethylmalonyl-CoA epimerase: A361_20045.
* Hydrogen peroxide => Oxygen. 2 Hydrogen peroxide <=> Oxygen + 2 H2O (R00009, EC 1.11.1.6). Catalysed by catalase: A361_04965, A361_11345, A361_12180.
* Glyoxylate + L-Glutamate => 2-Oxoglutarate + Glycine. Glycine + 2-Oxoglutarate <=> Glyoxylate + L-Glutamate (R00372, EC 2.6.1.44). Catalysed by alanine-glyoxylate transaminase / serine-glyoxylate transaminase / serine-pyruvate transaminase: A361_17515.
* Glyoxylate => Glycine. L-Alanine + Glyoxylate <=> Pyruvate + Glycine (R00369, EC 2.6.1.44). Catalysed by alanine-glyoxylate transaminase / serine-glyoxylate transaminase / serine-pyruvate transaminase: A361_17515.
* Glycine => L-Serine. 5,10-Methylenetetrahydrofolate + Glycine + H2O <=> Tetrahydrofolate + L-Serine (R00945, EC 2.1.2.1). Catalysed by glycine hydroxymethyltransferase: A361_25925.
* L-Serine + Glyoxylate <=> Hydroxypyruvate + Glycine (R00588, EC 2.6.1.45). Catalysed by alanine-glyoxylate transaminase / serine-glyoxylate transaminase / serine-pyruvate transaminase: A361_17515.
* (S)-Malate <=> Pyruvate. (S)-Malate + NAD+ <=> Pyruvate + CO2 + NADH + H+ (R00214, EC 1.1.1.38). Catalysed by malate dehydrogenase (oxaloacetate-decarboxylating): A361_11360, A361_22235.
* Acetate => Acetyl-CoA. ATP + Acetate + CoA <=> AMP + Diphosphate + Acetyl-CoA (R00235, EC 6.2.1.1). Catalysed by acetyl-CoA synthetase: A361_22375, A361_22445.
* Formate + Tetrahydrofolate => 10-Formyltetrahydrofolate. Tetrahydrofolate + Formate + ATP <=> ADP + Orthophosphate + 10-Formyltetrahydrofolate (R00943, EC 6.3.4.3). Catalysed by formate--tetrahydrofolate ligase: A361_18950.
* 10-Formyltetrahydrofolate => 5,10-Methenyltetrahydrofolate. 5,10-Methenyltetrahydrofolate + H2O <=> 10-Formyltetrahydrofolate + H+ (R01655, EC 3.5.4.9). Catalysed by methylenetetrahydrofolate dehydrogenase (NADP+) / methenyltetrahydrofolate cyclohydrolase: A361_18370, A361_20185.
* 5,10-Methenyltetrahydrofolate => 5,10-Methylenetetrahydrofolate. 5,10-Methylenetetrahydrofolate + NADP+ <=> 5,10-Methenyltetrahydrofolate + NADPH (R01220, EC 1.5.1.5). Catalysed by methylenetetrahydrofolate dehydrogenase (NADP+) / methenyltetrahydrofolate cyclohydrolase: A361_18370, A361_20185.
* Propanoyl-CoA => Propenoyl-CoA. Electron-transferring flavoprotein + Propanoyl-CoA <=> Reduced electron-transferring flavoprotein + Propenoyl-CoA (R04432, EC 1.3.8.1). Catalysed by butyryl-CoA dehydrogenase: A361_26145.
* 3-Oxopropanoate => Acetyl-CoA. 3-Oxopropanoate + CoA + NAD+ <=> Acetyl-CoA + CO2 + NADH + H+ (R00705, EC 1.2.1.18, 1.2.1.27). Catalysed by malonate-semialdehyde dehydrogenase (acetylating) / methylmalonate-semialdehyde dehydrogenase: A361_25235.
* 3-Oxopropanoate => Acetyl-CoA. 3-Oxopropanoate + CoA + NADP+ <=> Acetyl-CoA + CO2 + NADPH + H+ (R00706, EC 1.2.1.18). Catalysed by malonate-semialdehyde dehydrogenase (acetylating) / methylmalonate-semialdehyde dehydrogenase: A361_25235.
* Oxaloacetate => Phosphoenolpyruvate. ATP + Oxaloacetate <=> ADP + Phosphoenolpyruvate + CO2 (R00341, EC 4.1.1.49). Catalysed by phosphoenolpyruvate carboxykinase (ATP): A361_22765.
* D-Ribose 5-phosphate <=> 5-Phospho-alpha-D-ribose 1-diphosphate. ATP + D-Ribose 5-phosphate <=> AMP + 5-Phospho-alpha-D-ribose 1-diphosphate (R01049, EC 2.7.6.1). Catalysed by ribose-phosphate pyrophosphokinase: A361_00325.
* (Z)-But-2-ene-1,2,3-tricarboxylate <=> (2S,3R)-3-Hydroxybutane-1,2,3-tricarboxylate. (2S,3R)-3-Hydroxybutane-1,2,3-tricarboxylate <=> (Z)-But-2-ene-1,2,3-tricarboxylate + H2O (R04425, EC 4.2.1.99). Catalysed by aconitate hydratase A / 2-methylisocitrate dehydratase: A361_12235.
* Pyruvate => Acetyl-CoA. Pyruvate + CoA + NAD+ <=> Acetyl-CoA + CO2 + NADH + H+ (R00209, EC 1.2.1.104). Catalysed by pyruvate dehydrogenase E1 component subunit alpha: A361_08790; pyruvate dehydrogenase E1 component subunit beta: A361_08795; dihydrolipoyl dehydrogenase: A361_08805, A361_12135, acoL, A361_20110, A361_27855; pyruvate dehydrogenase E2 component (dihydrolipoyllysine-residue acetyltransferase): A361_08800, A361_16225.
* Butanoyl-CoA => Crotonoyl-CoA. Butanoyl-CoA + FAD <=> FADH2 + Crotonoyl-CoA (R01175, EC 1.3.8.1). Catalysed by butyryl-CoA dehydrogenase: A361_26145.
* (S)-3-Hydroxybutanoyl-CoA <=> Acetoacetyl-CoA. (S)-3-Hydroxybutanoyl-CoA + NADP+ <=> Acetoacetyl-CoA + NADPH + H+ (R01976, EC 1.1.1.157). Catalysed by 3-hydroxybutyryl-CoA dehydrogenase: A361_12065, A361_13900, A361_14590, A361_25120, A361_26155.
* 2-Oxoglutarate => Succinyl-CoA. 2-Oxoglutarate + CoA + NAD+ <=> Succinyl-CoA + CO2 + NADH + H+ (R08549, EC 1.2.1.105). Catalysed by 2-oxoglutarate dehydrogenase E1 component: A361_13060; dihydrolipoyl dehydrogenase: A361_08805, A361_12135, acoL, A361_20110, A361_27855; 2-oxoglutarate dehydrogenase E2 component (dihydrolipoamide succinyltransferase): A361_13055.
* alpha-D-Glucose 6-phosphate <=> beta-D-Fructose 6-phosphate (R02740, EC 5.3.1.9). Catalysed by glucose-6-phosphate isomerase: A361_23405.
* L-Serine => Ammonia + Pyruvate. L-Serine <=> Pyruvate + Ammonia (R00220, EC 4.3.1.17, 4.3.1.19). Catalysed by L-serine dehydratase: A361_11970, A361_11975; threonine dehydratase: eutB (A361_15555), A361_18810.
* Formate => CO2. Formate + NAD+ <=> H+ + CO2 + NADH (R00519, EC 1.17.1.9). Catalysed by formate dehydrogenase major subunit: A361_17915.
* D-Gluconic acid => 6-Phospho-D-gluconate. ATP + D-Gluconic acid <=> ADP + 6-Phospho-D-gluconate (R01737, EC 2.7.1.12). Catalysed by gluconokinase: A361_26630.
* Formaldehyde => Formate. Formaldehyde + NAD+ + H2O <=> Formate + NADH + H+ (R00604, EC 1.2.1.46). Catalysed by glutathione-independent formaldehyde dehydrogenase: A361_15165.
* Formaldehyde => Formate. S-(Hydroxymethyl)glutathione + NAD+ <=> S-Formylglutathione + NADH + H+ (R06983, EC 1.1.1.284). Catalysed by S-(hydroxymethyl)glutathione dehydrogenase / alcohol dehydrogenase: A361_05180, A361_12685, A361_15750.
* Links beta-D-Glucose and D-Glucono-1,5-lactone. beta-D-Glucose + NAD+ <=> D-Glucono-1,5-lactone + NADH + H+ (R01520, EC 1.1.1.47). Catalysed by glucose 1-dehydrogenase: A361_11330.
* Links beta-D-Glucose and D-Glucono-1,5-lactone. beta-D-Glucose + NADP+ <=> D-Glucono-1,5-lactone + NADPH + H+ (R01521, EC 1.1.1.47). Catalysed by glucose 1-dehydrogenase: A361_11330.

Modules complete in this genome
* Cysteine biosynthesis, serine => cysteine (M00021)
* Formaldehyde assimilation, ribulose monophosphate pathway (M00345)
* Citrate cycle, first carbon oxidation, oxaloacetate => 2-oxoglutarate (M00010)
* Citrate cycle, second carbon oxidation, 2-oxoglutarate => oxaloacetate (M00011)
* Glyoxylate cycle (M00012)
* Glycolysis, core module involving three-carbon compounds (M00002)
* Pentose phosphate pathway (Pentose phosphate cycle) (M00004)
* PRPP biosynthesis, ribose-5P => PRPP (M00005)
* Pentose phosphate pathway, oxidative phase, glucose-6P => ribulose-5P (M00006)
* Glycolysis (Embden-Meyerhof pathway), glucose => pyruvate (M00001)
* Pentose phosphate pathway, non-oxidative phase, fructose-6P => ribose-5P (M00007)
* Citrate cycle (TCA cycle, Krebs cycle) (M00009)
* Glycine cleavage system (M00621)
* Phosphate acetyltransferase-acetate kinase pathway, acetyl-CoA => acetate (M00579)
* Pyruvate oxidation, pyruvate => acetyl-CoA (M00307)
